protein (wtscott31/megasphaera-mjr8396c-gem): oleate beta-oxidation
Organism: an organism or community that the file does not name
33 reactions and 4 genes.

1. Butanoate:CoA ligase (AMP-forming) (rxn00873_c0), EC 6.2.1.2, 6.2.1.3
   ATP + CoA + Butyrate → PPi + H+ + AMP + Butyryl-CoA  (cytosol)
   Genes: WP_003809451.1 or WP_033499457.1 or WP_038444429.1 or WP_038445168.1

2. Palmitate:CoA ligase (AMP-forming) (rxn00947_c0), EC 6.2.1.2, 6.2.1.3
   ATP + CoA + Palmitate → PPi + H+ + AMP + Palmitoyl-CoA  (cytosol)
   Genes: WP_003809451.1 or WP_033499457.1 or WP_038444429.1 or WP_038445168.1

3. FACOAL140(ISO) (rxn05247_c0), EC 6.2.1.2, 6.2.1.3
   ATP + CoA + fa1 → PPi + AMP + fa1coa  (cytosol)
   Genes: WP_003809451.1 or WP_033499457.1 or WP_038444429.1 or WP_038445168.1

4. FACOAL150(anteiso) (rxn05248_c0), EC 6.2.1.2, 6.2.1.3
   ATP + CoA + fa4 → PPi + AMP + fa4coa  (cytosol)
   Genes: WP_003809451.1 or WP_033499457.1 or WP_038444429.1 or WP_038445168.1

5. FACOAL150(ISO) (rxn05249_c0), EC 6.2.1.2, 6.2.1.3
   ATP + CoA + fa3 → PPi + AMP + fa3coa  (cytosol)
   Genes: WP_003809451.1 or WP_033499457.1 or WP_038444429.1 or WP_038445168.1

6. FACOAL160(ISO) (rxn05250_c0), EC 6.2.1.2, 6.2.1.3
   ATP + CoA + fa6 → PPi + AMP + fa6coa  (cytosol)
   Genes: WP_003809451.1 or WP_033499457.1 or WP_038444429.1 or WP_038445168.1

7. FACOAL170(anteiso) (rxn05251_c0), EC 6.2.1.2, 6.2.1.3
   ATP + CoA + fa12 → PPi + AMP + fa12coa  (cytosol)
   Genes: WP_003809451.1 or WP_033499457.1 or WP_038444429.1 or WP_038445168.1

8. FACOAL170(ISO) (rxn05252_c0), EC 6.2.1.2, 6.2.1.3
   ATP + CoA + fa11 → PPi + AMP + fa11coa  (cytosol)
   Genes: WP_003809451.1 or WP_033499457.1 or WP_038444429.1 or WP_038445168.1

9. acyl-coenzyme A ligase (rxn05736_c0), EC 6.2.1.2, 6.2.1.3
   ATP + CoA + Myristic acid → PPi + H+ + AMP + Myristoyl-CoA  (cytosol)
   Genes: WP_003809451.1 or WP_033499457.1 or WP_038444429.1 or WP_038445168.1

10. fatty-acid-CoA ligase (decanoate transport via vectoral Co-A coupling) (rxn08448_c0), EC 6.2.1.2, 6.2.1.3
   ATP [cytosol] + CoA [cytosol] + H+ [extracellular space] + Decanoate [extracellular space] → PPi [cytosol] + 2 H+ [cytosol] + AMP [cytosol] + Decanoyl-CoA [cytosol]
   Genes: WP_003809451.1 or WP_033499457.1 or WP_038444429.1 or WP_038445168.1

11. fatty-acid-CoA ligase (dodecanoate transport via vectoral Co-A coupling) (rxn08449_c0), EC 6.2.1.2, 6.2.1.3
   ATP [cytosol] + CoA [cytosol] + H+ [extracellular space] + ddca [extracellular space] → PPi [cytosol] + 2 H+ [cytosol] + AMP [cytosol] + Lauroyl-CoA [cytosol]
   Genes: WP_003809451.1 or WP_033499457.1 or WP_038444429.1 or WP_038445168.1

12. fatty-acid-CoA ligase (tetradecanoate transport via vectoral Co-A coupling) (rxn08450_c0), EC 6.2.1.2, 6.2.1.3
   ATP [cytosol] + CoA [cytosol] + H+ [extracellular space] + Myristic acid [extracellular space] → PPi [cytosol] + 2 H+ [cytosol] + AMP [cytosol] + Myristoyl-CoA [cytosol]
   Genes: WP_003809451.1 or WP_033499457.1 or WP_038444429.1 or WP_038445168.1

13. fatty-acid-CoA ligase (tetradecenoate transport via vectoral Co-A coupling) (rxn08451_c0), EC 6.2.1.2, 6.2.1.3
   ATP [cytosol] + CoA [cytosol] + H+ [extracellular space] + tetradecenoate [extracellular space] → PPi [cytosol] + H+ [cytosol] + AMP [cytosol] + Tetradecenoyl-CoA [cytosol]
   Genes: WP_003809451.1 or WP_033499457.1 or WP_038444429.1 or WP_038445168.1

14. fatty-acid-CoA ligase (hexadecanoate transport via vectoral Co-A coupling) (rxn08452_c0), EC 6.2.1.2, 6.2.1.3
   ATP [cytosol] + CoA [cytosol] + H+ [extracellular space] + Palmitate [extracellular space] → PPi [cytosol] + 2 H+ [cytosol] + AMP [cytosol] + Palmitoyl-CoA [cytosol]
   Genes: WP_003809451.1 or WP_033499457.1 or WP_038444429.1 or WP_038445168.1

15. fatty-acid-CoA ligase (hexadecenoate transport via vectoral Co-A coupling) (rxn08453_c0), EC 6.2.1.2, 6.2.1.3
   ATP [cytosol] + CoA [cytosol] + H+ [extracellular space] + hexadecenoate [extracellular space] → PPi [cytosol] + H+ [cytosol] + AMP [cytosol] + Hexadecenoyl-CoA [cytosol]
   Genes: WP_003809451.1 or WP_033499457.1 or WP_038444429.1 or WP_038445168.1

16. fatty-acid-CoA ligase (octadecanoate transport via vectoral Co-A coupling) (rxn08454_c0), EC 6.2.1.2, 6.2.1.3
   ATP [cytosol] + CoA [cytosol] + H+ [extracellular space] + ocdca [extracellular space] → PPi [cytosol] + 2 H+ [cytosol] + AMP [cytosol] + strcoa [cytosol]
   Genes: WP_003809451.1 or WP_033499457.1 or WP_038444429.1 or WP_038445168.1

17. fatty-acid-CoA ligase (octadecenoate transport via vectoral Co-A coupling) (rxn08455_c0), EC 6.2.1.2, 6.2.1.3
   ATP [cytosol] + CoA [cytosol] + H+ [extracellular space] + octadecenoate [extracellular space] → PPi [cytosol] + H+ [cytosol] + AMP [cytosol] + Octadecenoyl-CoA [cytosol]
   Genes: WP_003809451.1 or WP_033499457.1 or WP_038444429.1 or WP_038445168.1

18. fatty-acid-CoA ligase (hexanoate transport via vectoral Co-A coupling) (rxn08456_c0), EC 6.2.1.2, 6.2.1.3
   ATP [cytosol] + CoA [cytosol] + H+ [extracellular space] + Hexanoate [extracellular space] → PPi [cytosol] + 2 H+ [cytosol] + AMP [cytosol] + Hexanoyl-CoA [cytosol]
   Genes: WP_003809451.1 or WP_033499457.1 or WP_038444429.1 or WP_038445168.1

19. fatty-acid-CoA ligase (octanoate transport via vectoral Co-A coupling) (rxn08457_c0), EC 6.2.1.2, 6.2.1.3
   ATP [cytosol] + CoA [cytosol] + H+ [extracellular space] + octanoate [extracellular space] → PPi [cytosol] + 2 H+ [cytosol] + AMP [cytosol] + Octanoyl-CoA [cytosol]
   Genes: WP_003809451.1 or WP_033499457.1 or WP_038444429.1 or WP_038445168.1

20. octanoyl-CoA ligase (rxn09444_c0), EC 6.2.1.2, 6.2.1.3
   ATP + CoA + octanoate → PPi + H+ + AMP + Octanoyl-CoA  (cytosol)
   Genes: WP_003809451.1 or WP_033499457.1 or WP_038444429.1 or WP_038445168.1

21. fatty-acid--CoA ligase (octadecynoate) (rxn09447_c0), EC 6.2.1.2, 6.2.1.3
   ATP + CoA + octadecynoate → PPi + AMP + Octadecynoyl-CoA  (cytosol)
   Genes: WP_003809451.1 or WP_033499457.1 or WP_038444429.1 or WP_038445168.1

22. acyl-coenzyme A ligase (rxn09449_c0), EC 6.2.1.2, 6.2.1.3
   ATP + CoA + ocdca → PPi + H+ + AMP + strcoa  (cytosol)
   Genes: WP_003809451.1 or WP_033499457.1 or WP_038444429.1 or WP_038445168.1

23. acyl-coenzyme A ligase (rxn09452_c0), EC 6.2.1.2, 6.2.1.3
   ATP + CoA + ddca → PPi + H+ + AMP + Lauroyl-CoA  (cytosol)
   Genes: WP_003809451.1 or WP_033499457.1 or WP_038444429.1 or WP_038445168.1

24. fatty-acid--CoA ligase (decanoate), peroxisomal (rxn09453_c0), EC 6.2.1.2, 6.2.1.3
   ATP + CoA + Decanoate → PPi + H+ + AMP + Decanoyl-CoA  (cytosol)
   Genes: WP_003809451.1 or WP_033499457.1 or WP_038444429.1 or WP_038445168.1

25. fatty-acid--CoA ligase (Iso-C16:1) (rxn10019_c0), EC 6.2.1.2, 6.2.1.3
   ATP + CoA + Fatty acid (Iso-C16:1) ⇌ PPi + H+ + AMP + Iso-C16:1 CoA  (cytosol)
   Genes: WP_003809451.1 or WP_033499457.1 or WP_038444429.1 or WP_038445168.1

26. fatty-acid--CoA ligase (anteiso-C17:1) (rxn10020_c0), EC 6.2.1.2, 6.2.1.3
   ATP + CoA + Fatty acid (Anteiso-C17:1) ⇌ PPi + H+ + AMP + Anteiso-C17:1 CoA  (cytosol)
   Genes: WP_003809451.1 or WP_033499457.1 or WP_038444429.1 or WP_038445168.1

27. fatty-acid--CoA ligase (Iso-C17:1) (rxn10021_c0), EC 6.2.1.2, 6.2.1.3
   ATP + CoA + Fatty acid (Iso-C17:1) ⇌ PPi + H+ + AMP + Iso-C17:1 CoA  (cytosol)
   Genes: WP_003809451.1 or WP_033499457.1 or WP_038444429.1 or WP_038445168.1

28. fatty-acid--CoA ligase (Iso-C14:0) (rxn10404_c0), EC 6.2.1.2, 6.2.1.3
   ATP + CoA + fa1 → PPi + AMP + Iso-C14:0 CoA  (cytosol)
   Genes: WP_003809451.1 or WP_033499457.1 or WP_038444429.1 or WP_038445168.1

29. fatty-acid--CoA ligase (anteiso-C15:0) (rxn10405_c0), EC 6.2.1.2, 6.2.1.3
   ATP + CoA + fa4 → PPi + AMP + Anteiso-C15:0 CoA  (cytosol)
   Genes: WP_003809451.1 or WP_033499457.1 or WP_038444429.1 or WP_038445168.1

30. fatty-acid--CoA ligase (Iso-C15:0) (rxn10406_c0), EC 6.2.1.2, 6.2.1.3
   ATP + CoA + fa3 → PPi + AMP + Iso-C15:0 CoA  (cytosol)
   Genes: WP_003809451.1 or WP_033499457.1 or WP_038444429.1 or WP_038445168.1

31. fatty-acid--CoA ligase (Iso-C16:0) (rxn10407_c0), EC 6.2.1.2, 6.2.1.3
   ATP + CoA + fa6 → PPi + AMP + Iso-C16:0 CoA  (cytosol)
   Genes: WP_003809451.1 or WP_033499457.1 or WP_038444429.1 or WP_038445168.1

32. fatty-acid--CoA ligase (Iso-C17:0) (rxn10409_c0), EC 6.2.1.2, 6.2.1.3
   ATP + CoA + fa11 → PPi + AMP + Iso-C17:0 CoA  (cytosol)
   Genes: WP_003809451.1 or WP_033499457.1 or WP_038444429.1 or WP_038445168.1

33. acyl coa transferase (c18:1(c9)) (rxn12282_c0), EC 6.2.1.2, 6.2.1.3
   ATP + CoA + Oleate → PPi + H+ + AMP + cis-octadec-9-enoyl-coa  (cytosol)
   Genes: WP_003809451.1 or WP_033499457.1 or WP_038444429.1 or WP_038445168.1